One subsystem of filtered-Reactions.tbl (DriesClose/Validation-PaRMMoSaHN), a genome-scale metabolic model of an organism or community that the file does not name: 8 reactions and 3 genes.

1. ATP:pyruvate,phosphate phosphotransferase, EC 2.7.9.1
   Pyruvate + ATP + Phosphate => 2 H+ + AMP + PPi + Phosphoenolpyruvate  (cytosol)
   Genes: NOEMGP_21845

2. citrate hydroxymutase, EC 4.2.1.3, 4.2.1.4
   Citrate <=> Isocitrate  (cytosol)
   Genes: NOEMGP_00490 or NOEMGP_01900

3. isocitrate hydro-lyase (cis-aconitate-forming), EC 4.2.1.3, 4.2.1.4
   Isocitrate <=> H2O + cis-Aconitate  (cytosol)
   Genes: NOEMGP_00490 or NOEMGP_01900

4. citrate hydro-lyase (cis-aconitate-forming), EC 4.2.1.3, 4.2.1.4
   Citrate <=> H2O + cis-Aconitate  (cytosol)
   Genes: NOEMGP_00490 or NOEMGP_01900

5. isocitrate hydro-lyase (cis-aconitate-forming), EC 4.2.1.3, 4.2.1.4
   D-threo-Isocitric acid <=> H2O + cis-Aconitate  (cytosol)
   Genes: NOEMGP_00490 or NOEMGP_01900

6. isocitrate hydro-lyase (cis-aconitate-forming), EC 4.2.1.3, 4.2.1.4
   D-erythro-Isocitric acid <=> H2O + cis-Aconitate  (cytosol)
   Genes: NOEMGP_00490 or NOEMGP_01900

7. citrate hydroxymutase, EC 4.2.1.3, 4.2.1.4
   Citrate <=> D-threo-Isocitric acid  (cytosol)
   Genes: NOEMGP_00490 or NOEMGP_01900

8. citrate hydroxymutase, EC 4.2.1.3, 4.2.1.4
   Citrate <=> D-erythro-Isocitric acid  (cytosol)
   Genes: NOEMGP_00490 or NOEMGP_01900

Genes: NOEMGP_21845, NOEMGP_00490, NOEMGP_01900

Subsystem: L-glutamine biosynthesis III